AGORA2 Streptococcus sanguinis SK36: Sulfur metabolism
Organism: Streptococcus sanguinis SK36
3 reactions and 3 genes.

1. Thioredoxin reductase (EC 1.8.1.9)
   proton + Nicotinamide adenine dinucleotide phosphate - reduced + Oxidized thioredoxin ⇌ Nicotinamide adenine dinucleotide phosphate + Reduced thioredoxin  (cytosol)
   Genes: g.1182.peg.361 or g.1182.peg.2156
   MetaNetX MNXR84310

2. Thiosulfate thiol sulfurtransferase
   2 Reduced glutathione + thiosulfate(2-) ⇌ Oxidized glutathione + Hydrogen sulfide + Sulfite  (cytosol)
   Genes: g.1182.peg.138
   MetaNetX MNXR84885

3. Hydrogen sulfide oxidation
   Hydrogen sulfide + 2 O2 → 2 proton + sulfate  (cytosol)

Genes: g.1182.peg.361, g.1182.peg.2156, g.1182.peg.138